A KEGG organism pathway
Organism: Alcaligenes sp. NLF5-7 (Prokaryotes > Bacteria > Betaproteobacteria > Alcaligenes)
The steps and any description are KEGG's general ones. This genome's genes are matched to them by orthology.
Only part of this genome's gene assignments is listed here.

Reaction sequence 1:
1) ADP => dADP. dADP + Thioredoxin disulfide + H2O <=> Thioredoxin + ADP (R02017, EC 1.17.4.1). Catalysed by ribonucleoside-diphosphate reductase alpha chain: nrdA (MID00_03545); ribonucleoside-diphosphate reductase beta chain: nrdB (MID00_03540).
2) dADP <=> dATP. ATP + dADP <=> ADP + dATP (R01137, EC 2.7.4.6). Catalysed by nucleoside-diphosphate kinase: ndk (MID00_15565).
3) New starting compound: GDP => dGDP. dGDP + Thioredoxin disulfide + H2O <=> GDP + Thioredoxin (R02019, EC 1.17.4.1). Catalysed by ribonucleoside-diphosphate reductase alpha chain: nrdA; ribonucleoside-diphosphate reductase beta chain: nrdB.
4) dGDP <=> dGTP. ATP + dGDP <=> ADP + dGTP (R01857, EC 2.7.4.6). Catalysed by nucleoside-diphosphate kinase: ndk.
5) New starting compound: CDP => dCDP. dCDP + Thioredoxin disulfide + H2O <=> Thioredoxin + CDP (R02024, EC 1.17.4.1). Catalysed by ribonucleoside-diphosphate reductase alpha chain: nrdA; ribonucleoside-diphosphate reductase beta chain: nrdB.
6) dCDP <=> dCTP. ATP + dCDP <=> ADP + dCTP (R02326, EC 2.7.4.6). Catalysed by nucleoside-diphosphate kinase: ndk.
7) New starting compound: UDP <=> dUDP. dUDP + Thioredoxin disulfide + H2O <=> Thioredoxin + UDP (R02018, EC 1.17.4.1). Catalysed by ribonucleoside-diphosphate reductase alpha chain: nrdA; ribonucleoside-diphosphate reductase beta chain: nrdB.
8) dUDP <=> dUTP. ATP + dUDP <=> ADP + dUTP (R02331, EC 2.7.4.6). Catalysed by nucleoside-diphosphate kinase: ndk.

Reaction sequence 2 (genes listed for only part of it):
1) IMP => N6-(1,2-Dicarboxyethyl)-AMP. Reaction R01135.
2) N6-(1,2-Dicarboxyethyl)-AMP => AMP. N6-(1,2-Dicarboxyethyl)-AMP <=> Fumarate + AMP (R01083, EC 4.3.2.2). Catalysed by adenylosuccinate lyase: purB (MID00_14860).
3) AMP <=> ADP. ATP + AMP <=> 2 ADP (R00127, EC 2.7.4.3). Catalysed by adenylate kinase: adk (MID00_20300).
4) ADP <=> ATP. ATP + NDP <=> ADP + Nucleoside triphosphate (R00331, EC 2.7.4.6). Catalysed by nucleoside-diphosphate kinase: ndk.

Reaction sequence 3 (genes listed for only part of it):
1) UDP <=> dUDP. Reaction R02018 (nrdA, nrdB), as in step 7 of reaction sequence 1.
2) dUDP <=> dUTP. Reaction R02331 (ndk), as in step 8 of reaction sequence 1.
3) dUTP => dUMP. dUTP + H2O <=> dUMP + Diphosphate (R02100, EC 3.6.1.23). Catalysed by dUTP diphosphatase: dut (MID00_20160).
4) dUMP => dTMP. Reaction R02101 or R06613.
5) dTMP => dTDP. Reaction R02094.
6) dTDP <=> dTTP. ATP + dTDP <=> ADP + dTTP (R02093, EC 2.7.4.6). Catalysed by nucleoside-diphosphate kinase: ndk.

Reaction sequence 4 (genes listed for only part of it):
1) AMP => IMP. Reaction R00181.
2) IMP => Inosine. IMP + H2O <=> Inosine + Orthophosphate (R01126, EC 3.1.3.5). Catalysed by 5'/3'-nucleotidase: surE (MID00_16875).
3) From the substrate of step 1: AMP => Adenosine. AMP + H2O <=> Adenosine + Orthophosphate (R00183, EC 3.1.3.5). Catalysed by 5'/3'-nucleotidase: surE.
4) Adenosine => Inosine. Adenosine + H2O <=> Inosine + Ammonia (R01560, EC 3.5.4.4). Catalysed by purine-nucleoside/S-methyl-5'-thioadenosine phosphorylase / adenosine deaminase: pgeF (MID00_01755).
5) Inosine <=> Hypoxanthine. Inosine + Orthophosphate <=> Hypoxanthine + alpha-D-Ribose 1-phosphate (R01863, EC 2.4.2.1). Catalysed by purine-nucleoside/S-methyl-5'-thioadenosine phosphorylase / adenosine deaminase: pgeF.
6) Hypoxanthine => Xanthine. Reaction R01768 or R01769.
7) Xanthine => Urate. Reaction R02103 or R02107.

Reaction sequence 5 (genes listed for only part of it):
1) IMP => Xanthosine 5'-phosphate. IMP + NAD+ + H2O <=> Xanthosine 5'-phosphate + NADH + H+ (R01130, EC 1.1.1.205). Catalysed by IMP dehydrogenase: guaB (MID00_19465).
2) Xanthosine 5'-phosphate => GMP. Reaction R01230 or R01231.
3) GMP <=> GDP. ATP + GMP <=> ADP + GDP (R00332, EC 2.7.4.8). Catalysed by guanylate kinase: gmk (MID00_17010).
4) GDP <=> GTP. ATP + GDP <=> ADP + GTP (R00330, EC 2.7.4.6). Catalysed by nucleoside-diphosphate kinase: ndk.

Reaction sequence 6 (genes listed for only part of it):
1) UMP <=> UDP. ATP + UMP <=> ADP + UDP (R00158, EC 2.7.4.22). Catalysed by uridylate kinase: pyrH (MID00_17225).
2) UDP <=> UTP. ATP + UDP <=> ADP + UTP (R00156, EC 2.7.4.6). Catalysed by nucleoside-diphosphate kinase: ndk.
3) UTP => CTP. Reaction R00571 or R00573.
4) CTP <=> CDP. ATP + CDP <=> ADP + CTP (R00570, EC 2.7.4.6). Catalysed by nucleoside-diphosphate kinase: ndk.

Reaction sequence 7 (genes listed for only part of it):
1) GMP => Guanosine. GMP + H2O <=> Guanosine + Orthophosphate (R01227, EC 3.1.3.5). Catalysed by 5'/3'-nucleotidase: surE.
2) Guanosine <=> Guanine. Guanosine + Orthophosphate <=> Guanine + alpha-D-Ribose 1-phosphate (R02147, EC 2.4.2.1). Catalysed by purine-nucleoside/S-methyl-5'-thioadenosine phosphorylase / adenosine deaminase: pgeF.
3) Guanine => Xanthine. Reaction R01676.
4) Xanthine => Urate. Reaction R02103 or R02107.

Further reactions:
- AMP => Adenine. AMP + H2O <=> Adenine + D-Ribose 5-phosphate (R00182, EC 3.2.2.4). Catalysed by AMP nucleosidase: MID00_07450.
- dGMP => Deoxyguanosine. dGMP + H2O <=> Deoxyguanosine + Orthophosphate (R01968, EC 3.1.3.5). Catalysed by 5'/3'-nucleotidase: surE.
- dGMP <=> dGDP. ATP + dGMP <=> ADP + dGDP (R02090, EC 2.7.4.8). Catalysed by guanylate kinase: gmk.
- Uracil => UMP. UMP + Diphosphate <=> Uracil + 5-Phospho-alpha-D-ribose 1-diphosphate (R00966, EC 2.4.2.9). Catalysed by uracil phosphoribosyltransferase: upp (MID00_03870).
- UMP => Uridine. UMP + H2O <=> Uridine + Orthophosphate (R00963, EC 3.1.3.5). Catalysed by 5'/3'-nucleotidase: surE.
- CMP => Cytidine. CMP + H2O <=> Cytidine + Orthophosphate (R00511, EC 3.1.3.5). Catalysed by 5'/3'-nucleotidase: surE.
- CMP <=> CDP. ATP + CMP <=> ADP + CDP (R00512, EC 2.7.4.25). Catalysed by CMP/dCMP kinase: cmk (MID00_15170).
- dUMP => Deoxyuridine. dUMP + H2O <=> Deoxyuridine + Orthophosphate (R02102, EC 3.1.3.5). Catalysed by 5'/3'-nucleotidase: surE.
- dCMP => Deoxycytidine. dCMP + H2O <=> Deoxycytidine + Orthophosphate (R01664, EC 3.1.3.5). Catalysed by 5'/3'-nucleotidase: surE.
- dCMP <=> dCDP. ATP + dCMP <=> ADP + dCDP (R01665, EC 2.7.4.25). Catalysed by CMP/dCMP kinase: cmk.
- dCTP => dUTP. dCTP + H2O <=> dUTP + Ammonia (R02325, EC 3.5.4.13). Catalysed by dCTP deaminase: dcd (MID00_04585).
- dTMP => Thymidine. dTMP + H2O <=> Thymidine + Orthophosphate (R01569, EC 3.1.3.5). Catalysed by 5'/3'-nucleotidase: surE.
- Adenosine <=> Adenine. Adenosine + Orthophosphate <=> Adenine + alpha-D-Ribose 1-phosphate (R01561, EC 2.4.2.1). Catalysed by purine-nucleoside/S-methyl-5'-thioadenosine phosphorylase / adenosine deaminase: pgeF.
- Xanthosine 5'-phosphate => Xanthosine. Xanthosine 5'-phosphate + H2O <=> Xanthosine + Orthophosphate (R02719, EC 3.1.3.5). Catalysed by 5'/3'-nucleotidase: surE.
- ATP => dATP. ATP + Formate <=> dATP + CO2 + H2O (R11634, EC 1.1.98.6). Catalysed by ribonucleoside-triphosphate reductase (formate): MID00_06700.
- GTP => dGTP. GTP + Formate <=> dGTP + CO2 + H2O (R11633, EC 1.1.98.6). Catalysed by ribonucleoside-triphosphate reductase (formate): MID00_06700.
- UTP => dUTP. UTP + Formate <=> dUTP + CO2 + H2O (R11635, EC 1.1.98.6). Catalysed by ribonucleoside-triphosphate reductase (formate): MID00_06700.
- CTP => dCTP. CTP + Formate <=> dCTP + CO2 + H2O (R11636, EC 1.1.98.6). Catalysed by ribonucleoside-triphosphate reductase (formate): MID00_06700.
- XTP => Xanthosine 5'-phosphate. XTP + H2O <=> Xanthosine 5'-phosphate + Diphosphate (R02720, EC 3.6.1.66). Catalysed by XTP/dITP diphosphohydrolase: rdgB (MID00_18150).
- dIDP <=> dITP. ATP + dIDP <=> ADP + dITP (R03530, EC 2.7.4.6). Catalysed by nucleoside-diphosphate kinase: ndk.
- dITP => 2'-Deoxyinosine 5'-phosphate. dITP + H2O <=> 2'-Deoxyinosine 5'-phosphate + Diphosphate (R03531, EC 3.6.1.66). Catalysed by XTP/dITP diphosphohydrolase: rdgB.
- 2'-Deoxyinosine 5'-phosphate => Deoxyinosine. 2'-Deoxyinosine 5'-phosphate + H2O <=> Deoxyinosine + Orthophosphate (R12958, EC 3.1.3.5). Catalysed by 5'/3'-nucleotidase: surE.
- IDP <=> ITP. ATP + IDP <=> ADP + ITP (R00722, EC 2.7.4.6). Catalysed by nucleoside-diphosphate kinase: ndk.
- dAMP <=> dADP. ATP + dAMP <=> ADP + dADP (R01547, EC 2.7.4.3). Catalysed by adenylate kinase: adk.
- dAMP => Deoxyadenosine. dAMP + H2O <=> Deoxyadenosine + Orthophosphate (R02088, EC 3.1.3.5). Catalysed by 5'/3'-nucleotidase: surE.

This pathway is Nucleotide metabolism - Alcaligenes sp. NLF5-7.
KEGG pathway alcn01232
Class: Pathway map

Modules complete in this genome:
- Adenine ribonucleotide biosynthesis, IMP => ADP,ATP (M00049)
- Deoxyribonucleotide biosynthesis, ADP/GDP/CDP/UDP => dATP/dGTP/dCTP/dUTP (M00053)
